One subsystem of SGB_006 (petemeng/metagenomics-best-practices), a genome-scale metabolic model of an organism or community that the file does not name: 13 reactions and 5 genes.

reaction | equation | compartment | EC | gene rule | PMID
sucrose:phosphate alpha-D-glucosyltransferase | Phosphate + Sucrose => Glucose-1-phosphate + D-Fructose | cytosol | 2.4.1.7 | SGB_006__k141_2369_9 | -
ATP:D-fructose 6-phosphotransferase | ATP + D-Fructose => H+ + ADP + D-fructose-6-phosphate | cytosol | 2.7.1.4 | - | -
D-glucose-6-phosphate aldose-ketose-isomerase | D-glucose-6-phosphate <=> D-fructose-6-phosphate | cytosol | 5.3.1.9 | SGB_006__k141_396_6 | -
beta-D-Glucose 6-phosphate ketol-isomerase | beta-D-Glucose 6-phosphate <=> D-fructose-6-phosphate | cytosol | 5.3.1.9 | SGB_006__k141_396_6 | -
ATP:D-fructose 6-phosphotransferase | ATP + D-Fructose => H+ + ADP + 6-O-phosphonato-beta-D-fructofuranose | cytosol | 2.7.1.4 | - | -
alpha-D-Glucose 6-phosphate ketol-isomerase | 6-O-phosphonato-alpha-D-glucopyranose <=> 6-O-phosphonato-beta-D-fructofuranose | cytosol | 5.3.1.9 | SGB_006__k141_396_6 | -
alpha-D-Glucose 1-phosphate 1,6-phosphomutase | Glucose-1-phosphate <=> D-glucose-6-phosphate | cytosol | 5.4.2.2 | SGB_006__k141_12393_5 or SGB_006__k141_52449_5 | -
alpha-D-Glucose 6-phosphate ketol-isomerase | D-glucose-6-phosphate <=> beta-D-Glucose 6-phosphate | cytosol | 5.3.1.9 | SGB_006__k141_396_6 | -
alpha-D-glucose 1,6-phosphomutase | Glucose-1-phosphate <=> beta-D-Glucose 6-phosphate | cytosol | 5.4.2.2 | SGB_006__k141_12393_5 or SGB_006__k141_52449_5 | -
D-Ribose 1,5-phosphomutase | Ribose 1-phosphate <=> ribose-5-phosphate | cytosol | 5.4.2.7 | SGB_006__k141_12393_5 or SGB_006__k141_27611_5 or SGB_006__k141_52449_5 | -
alpha-D-Hexose 1-phosphate 1,6-phosphomutase | alpha-D-Hexose 1-phosphate <=> alpha-D-Hexose 6-phosphate | cytosol | 5.4.2.2 | SGB_006__k141_12393_5 or SGB_006__k141_52449_5 | -
D-Ribose 1,5-phosphomutase | Ribose 1-phosphate <=> alpha-D-Ribose 5-phosphate | cytosol | 5.4.2.7 | SGB_006__k141_12393_5 or SGB_006__k141_27611_5 or SGB_006__k141_52449_5 | -
ATP:D-fructose 6-phosphotransferase | ATP + FRUCTOSE => H+ + ADP + 6-O-phosphonato-beta-D-fructofuranose | cytosol | 2.7.1.4 | - | -

Subsystem: sucrose degradation IV (sucrose phosphorylase)